One subsystem of Clostridium bolteae ATCC BAA-613 (cgj-tang/MAMBO_MCMC_run), a genome-scale metabolic model of Enterocloster bolteae: 9 reactions and 8 genes.
The model file names no subsystems; reactions are grouped by the subsystem or pathway that their identifiers have in BiGG, VMH, KEGG or MetaCyc, so a group may be only a fragment of its pathway.

reaction | equation | compartment | EC | gene rule | PMID
adenosylcobinamide-phosphate synthase | adenosyl-cobyric acid + 1-Aminopropan-2-ol + ATP -> Adenosyl cobinamide + ADP + H+ + phosphate | cytosol | 6.3.1.10 | 0000000.0.peg.1326 [g75] | -
adenosylcobinamide-phosphate synthase | adenosyl-cobyric acid + D-1-Aminopropan-2-ol O-phosphate + ATP -> Adenosyl cobinamide phosphate + ADP + H+ + phosphate | cytosol | 6.3.1.10 | 0000000.0.peg.1326 [g75] | -
precorrin-4 C11-methyltransferase | S-Adenosyl-L-methionine + cobalt-precorrin 4 -> S-Adenosyl-L-homocysteine + cobalt-precorrin 5 + H+ | cytosol | 2.1.1.133 | 0000000.0.peg.1334 [g290] | -
precorrin-5 C1-methyltransferase | S-Adenosyl-L-methionine + cobalt-precorrin 5 + H2O -> acetaldehyde + S-Adenosyl-L-homocysteine + cobalt-precorrin 6 + H+ | cytosol | 2.1.1.- | 0000000.0.peg.1335 [g291] | -
precorrin-6Y C5,15-methyltransferase (decarboxylating) | 2 S-Adenosyl-L-methionine + cobalt-dihydro-precorrin 6 -> 2 S-Adenosyl-L-homocysteine + CO2 + cobalt-precorrin 8 + H+ | cytosol | 2.1.1.132 | 0000000.0.peg.1332 [g292] | -
precorrin-8X methylmutase | cobalt-precorrin 8 <-> Cobyrinate | cytosol | 5.4.1.2 | 0000000.0.peg.1323 [g294] | -
Cob(II)yrinate a,c-diamide synthase (glutamine-hydrolysing) | 2 ATP + Cobyrinate + 2 L-glutamine + H2O -> 2 ADP + Cob(II)yrinate a,c diamide + 2 L-glutamate(1-) + H+ + Diphosphate | cytosol | 6.3.1.- | 0000000.0.peg.1331 [g300] | -
cob(II)yrinic acid a,c-diamide reductase | 2 Cob(II)yrinate a,c diamide + NADH -> 2 Cob(I)yrinate a,c diamide + H+ + NAD+ | cytosol | 1.16.8.1 | 411902.9.peg.1331 [g299] | -
sirohydrochlorin cobaltochelatase | Co2+ + dihydrosirohydrochlorin -> cobalt-precorrin 2 + 3 H+ | cytosol | 4.99.1.3 | 411902.9.peg.2566 [g1098] | -

Genes: 0000000.0.peg.1326, 0000000.0.peg.1334, 0000000.0.peg.1335, 0000000.0.peg.1332, 0000000.0.peg.1323, 411902.9.peg.1331, 0000000.0.peg.1331, 411902.9.peg.2566

Subsystem: Vitamins and Cofactor Biosynthesis